Glutamate metabolism in Prevotella denticola DSM20614
Subsystem of AGORA2 Prevotella denticola DSM20614, a genome-scale metabolic model of Prevotella denticola DSM20614, version 2.01. It holds 5 reactions and 7 genes.
Reactions are grouped by the subsystem they have in other AGORA2 strains.

reaction | equation | compartment | EC | gene rule | PMID
glutamate racemase | D-Glutamate ⇌ L-glutamate | cytoplasm | 5.1.1.3 | g.207238.CDS.1934 | -
Glutamine Synthetase | ATP + L-glutamate + Ammonium → ADP + L-glutamine + H+ + phosphate | cytoplasm | 6.3.1.2 | g.207238.CDS.2533 or g.207238.CDS.1616 | -
glutaminase | L-glutamine + H2O → L-glutamate + Ammonium | cytoplasm | 1.4.1.13, 1.4.7.1, 3.5.1.2, 3.5.1.38, 4.3.3.6, 6.3.4.2, 6.3.5.2, 6.3.5.4, 6.3.5.5 | g.207238.CDS.2425 | -
glutamate dehydrogenase (NADP) | L-glutamate + H2O + NADP+ ⇌ 2-Oxoglutarate + H+ + NADPH + Ammonium | cytoplasm | 1.4.1.4 | g.207238.CDS.292 or g.207238.CDS.2153 | -
L-Glutamate:NADP+ oxidoreductase (transaminating) | 2 L-glutamate + NADP+ ⇌ 2-Oxoglutarate + L-glutamine + H+ + NADPH | cytoplasm | 1.4.1.13 | g.207238.CDS.800 and unknown gene | -